One subsystem of Genome-scale model of Yarrowia lipolytica W29 (yhong075-sketch/iyali26_gem), a genome-scale metabolic model of Yarrowia lipolytica: 32 reactions and 26 genes.

1. Aminoacetone:oxygen oxidoreductase(deaminating)(flavin-containing), EC 1.4.3.4, 1.4.3.21, 1.4.3.6
   H2O + oxygen + aminoacetone -> ammonium + hydrogen peroxide + methylglyoxal + H+_p+1  (cytoplasm)
   Genes: YALI1_A16422g [YALI1A16422g]
   Rhea 28186, 28187; KEGG R02529; MetaNetX MNXR95149

2. aspartate-semialdehyde dehydrogenase, EC 1.2.1.11
   H+_p+1 + NADPH + 4-phospho-L-aspartate -> phosphate + NADP(+)_C21H28N7O17P3 + L-aspartate 4-semialdehyde  (cytoplasm)
   Genes: YALI1_D16809g [YALI1D16809g]
   Rhea 24284, 24285; KEGG R02291; MetaNetX MNXR96039

3. homoserine dehydrogenase (NADP), EC 1.1.1.3
   H+_p+1 + NADPH + L-aspartate 4-semialdehyde -> NADP(+)_C21H28N7O17P3 + L-homoserine  (cytoplasm)
   Genes: YALI1_D01188g [YALI1D01188g]
   Rhea 15761, 15762; KEGG R01775; MetaNetX MNXR100734

4. L-allo-threonine dehydrogenase, EC 1.1.1.381
   NADP(+)_C21H28N7O17P3 + L-allothreonine <-> H+_p+1 + NADPH + L-2-amino-3-oxobutanoate  (cytoplasm)
   Genes: YALI1_C09773g [YALI1C09773g]
   Rhea 30055, 30056; KEGG R10851; MetaNetX MNXR96121

5. phosphoserine phosphatase (L-serine), EC 3.1.3.3
   H2O + 3-phospho-serine + 2 H+_p+1 -> phosphate + L-serine  (cytoplasm)
   Genes: YALI1_B26749g [YALI1B26749g]
   Rhea 21208, 21209; KEGG R00582; MetaNetX MNXR162386

6. cystathionine beta-synthase, EC 4.2.1.22
   L-homocysteine + L-serine -> H2O + L-cystathionine  (cytoplasm)
   Genes: COBRAProtein253 [YALI1E11255g]
   MetaNetX MNXR147209

7. cystathionine g-lyase, EC 4.4.1.1, 4.4.1.13
   H2O + L-cystathionine -> ammonium + 2-oxobutanoate + L-cysteine  (cytoplasm)
   Genes: YALI1_D00614g [YALI1D00614g] or YALI1_F08705g [YALI1F08705g]
   Rhea 14005, 14006; KEGG R01001; MetaNetX MNXR97012

8. glycine hydroxymethyltransferase, EC 2.1.2.1
   L-serine + THF <-> H2O + 5,10-methylenetetrahydrofolate + L-glycine  (cytoplasm)
   Genes: YALI1_D28569g [YALI1D28569g] or YALI1_E19557g [YALI1E19557g]
   Rhea 79695, 79696; KEGG R03284; MetaNetX MNXR100143

9. L-Serine:glyoxylate aminotransferase, EC 2.6.1.45, 2.6.1.44
   glyoxylate + L-serine <-> L-glycine + hydroxypyruvate  (cytoplasm)
   Genes: YALI1_E19852g [YALI1E19852g]
   Rhea 19125, 19126; KEGG R00588; MetaNetX MNXR104361

10. L-Serine:pyruvate aminotransferase, EC 2.6.1.51, 2.6.1.44
   pyruvate + L-serine <-> L-alanine + hydroxypyruvate  (cytoplasm)
   Genes: YALI1_E19852g [YALI1E19852g]
   Rhea 22852, 22853; KEGG R00585; MetaNetX MNXR104504

11. glyoxylate/hydroxypyruvate reductase
   hydroxypyruvate <-> Glycerate  (cytoplasm)
   Genes: COBRAProtein996 [YALI1C15526g]

12. glycine:oxygen oxidoreductase;Aminoacetic acid:oxygen oxidoreductase
   H2O + oxygen + L-glycine -> ammonium + glyoxylate + hydrogen peroxide  (cytoplasm)
   Genes: YALI1_F39058g [YALI1F39058g]

13. L-serine deaminase, EC 4.3.1.19, 4.2.1.22, 4.3.1.15, 4.3.1.17, 4.2.3.1, 4.1.99.1, 4.2.1.13
   L-serine -> pyruvate + ammonium  (cytoplasm)
   Genes: COBRAProtein470 [YALI1E12987g]
   Rhea 19169, 19170; KEGG R00220; MetaNetX MNXR146410

14. L-serine dehydrogenase, EC 1.1.1.276
   NADP(+)_C21H28N7O17P3 + L-serine -> 2 H+_p+1 + NADPH + L-alpha-formylglycine  (cytoplasm)
   Genes: YALI1_C09773g [YALI1C09773g]
   Rhea 21596, 21597; KEGG R06126; MetaNetX MNXR101242

15. phosphoserine transaminase, EC 2.6.1.52
   L-glutamate + 3-phospho-hydroxypyruvate + H+_p+1 -> 2-oxoglutarate + 3-phospho-serine  (cytoplasm)
   Genes: YALI1_F09598g [YALI1F09598g]
   Rhea 14329, 14330; KEGG R04173; MetaNetX MNXR162393

16. serine racemase, EC 5.1.1.18, 5.1.1.1, 5.1.1.10
   L-serine <-> D-serine  (cytoplasm)
   Genes: YALI1_B25395g [YALI1B25395g]
   Rhea 10980, 10981; KEGG R00589; MetaNetX MNXR104348

17. glycine C-acetyltransferase, EC 2.3.1.29, 2.3.1.37
   CoA + L-2-amino-3-oxobutanoate -> acetyl-CoA + L-glycine  (cytoplasm)
   Rhea 20736, 20737; KEGG R00371; MetaNetX MNXR188139

18. homoserine kinase, EC 2.7.1.39
   ATP + L-homoserine -> ADP + O-phospho-L-homoserine  (cytoplasm)
   Genes: YALI1_F17962g [YALI1F17962g]
   Rhea 13985, 13986; KEGG R01771; MetaNetX MNXR100737

19. threonine synthase, EC 4.2.3.1
   H2O + O-phospho-L-homoserine -> phosphate + L-threonine  (cytoplasm)
   Genes: YALI1_F30459g [YALI1F30459g]
   Rhea 10840, 10841; KEGG R01466; MetaNetX MNXR104846

20. L-threonine deaminase, EC 4.3.1.19, 4.3.1.17
   L-threonine -> ammonium + 2-oxobutanoate  (cytoplasm)
   Genes: COBRAProtein470 [YALI1E12987g]
   Rhea 22108, 22109; KEGG R00996; MetaNetX MNXR104714

21. threonine aldolase, EC 4.1.2.5, 2.1.2.1, 4.1.2.48
   L-threonine -> acetaldehyde + L-glycine  (cytoplasm)
   Genes: COBRAProtein461 [YALI1A22440g]
   Rhea 19625, 19626; KEGG R00751; MetaNetX MNXR104833

22. aspartate kinase, EC 2.7.2.4
   ATP + L-aspartate -> ADP + 4-phospho-L-aspartate  (cytoplasm)
   Genes: YALI1_D14532g [YALI1D14532g]
   Rhea 23776, 23777; KEGG R00480; MetaNetX MNXR96085

23. glycine hydroxymethyltransferase, EC 2.1.2.1
   THF + L-serine -> H2O + 5,10-methylenetetrahydrofolate + L-glycine  (mitochondria)
   Genes: YALI1_D28569g [YALI1D28569g] or YALI1_E19557g [YALI1E19557g]
   Rhea 79695, 79696; KEGG R03284; MetaNetX MNXR100143

24. glycine-cleavage complex (lipoamide), EC 1.8.1.4, 2.1.2.10
   L-glycine + lipoamide -> CO2 + S(8)-aminomethyldihydrolipoamide  (mitochondria)
   Genes: COBRAProtein387 [YALI1E00574g] and YALI1_F04082g [YALI1F04082g] and YALI1_D26360g [YALI1D26360g] and COBRAProtein385 [YALI1A09694g]
   MetaNetX MNXR144964

25. glycine-cleavage system (lipoamide), EC 1.8.1.4, 2.1.2.10
   THF + S(8)-aminomethyldihydrolipoamide -> 5,10-methylenetetrahydrofolate + ammonium + dihydrolipoamide  (mitochondria)
   Genes: COBRAProtein387 [YALI1E00574g] and YALI1_F04082g [YALI1F04082g] and YALI1_D26360g [YALI1D26360g] and COBRAProtein385 [YALI1A09694g]
   Rhea 27758, 27759; KEGG R01221; MetaNetX MNXR188141

26. glycine-cleavage complex (lipoamide), EC 1.8.1.4, 2.1.2.10
   NAD + dihydrolipoamide -> NADH + lipoamide  (mitochondria)
   Genes: COBRAProtein387 [YALI1E00574g] and YALI1_F04082g [YALI1F04082g] and YALI1_D26360g [YALI1D26360g] and COBRAProtein385 [YALI1A09694g]
   MetaNetX MNXR144964

27. glycine-cleavage complex (lipoylprotein), EC 1.4.4.2
   L-glycine + lipoylprotein -> CO2 + S(8)-aminomethyldihydrolipoylprotein  (mitochondria)
   Genes: COBRAProtein385 [YALI1A09694g]
   MetaNetX MNXR157852

28. glycine-cleavage complex (lipoylprotein), EC 2.1.2.10
   THF + S(8)-aminomethyldihydrolipoylprotein -> 5,10-methylenetetrahydrofolate + ammonium + dihydrolipoylprotein  (mitochondria)
   Genes: YALI1_F04082g [YALI1F04082g]
   MetaNetX MNXR144964

29. glycine-cleavage complex (lipoylprotein), EC 1.8.1.4
   NAD + dihydrolipoylprotein -> NADH + lipoylprotein  (mitochondria)
   Genes: YALI1_D26360g [YALI1D26360g]
   KEGG R03815; MetaNetX MNXR144967

30. L-allo-threonine aldolase, EC 4.1.2.5, 2.1.2.1, 4.1.2.48, 4.1.2.49
   L-allothreonine -> acetaldehyde + L-glycine  (cytoplasm)
   Genes: COBRAProtein461 [YALI1A22440g]
   Rhea 26209, 26210; KEGG R06171; MetaNetX MNXR104834

31. L-threonine deaminase, EC 4.3.1.19
   L-threonine -> 2-oxobutanoate + ammonium  (mitochondria)
   Genes: YALI1_D03047g [YALI1D03047g]
   Rhea 22108, 22109; KEGG R00996; MetaNetX MNXR104714

32. phosphoglycerate dehydrogenase, EC 1.1.1.95, 1.1.1.399
   NAD + 3-phosphoglycerate -> NADH + 3-phospho-hydroxypyruvate  (cytoplasm)
   Genes: YALI1_F13505g [YALI1F13505g]
   Rhea 12641, 12642; KEGG R01513; MetaNetX MNXR102527

Subsystem: Glycine, serine and threonine metabolism